# De Novo Triacylglycerol Biosynthesis TG(16:1(9Z)/22:6(4Z,7Z,10Z,13Z,16Z,19Z)/24:0) (SMP0065792, PW066802)

Organism: Mus musculus
Category: Metabolic

## Reactions
1. NADH + Dihydroxyacetone phosphate + Hydrogen Ion => NAD + Glycerol 3-phosphate; enzyme: Glycerol-3-phosphate dehydrogenase [NAD(+)], cytoplasmic (Gpd1)
2. Palmitoleyl-CoA + Glycerol 3-phosphate => Coenzyme A + LPA(16:1(9Z)/0:0); enzyme: Glycerol-3-phosphate acyltransferase 1, mitochondrial (Gpam)
3. Transport: LPA(16:1(9Z)/0:0) [Mitochondrial Outer Membrane] => LPA(16:1(9Z)/0:0) [Endoplasmic Reticulum Membrane]
4. Docosahexaenoyl-CoA + LPA(16:1(9Z)/0:0) => Coenzyme A + PA(16:1(9Z)/22:6(4Z,7Z,10Z,13Z,16Z,19Z)); enzyme: 1-acyl-sn-glycerol-3-phosphate acyltransferase beta (Agpat2)
5. PA(16:1(9Z)/22:6(4Z,7Z,10Z,13Z,16Z,19Z)) + Water => DG(16:1(9Z)/22:6(4Z,7Z,10Z,13Z,16Z,19Z)/0:0) + Phosphate; enzyme: Phosphatidate phosphatase LPIN1 (Lpin1)
6. DG(16:1(9Z)/22:6(4Z,7Z,10Z,13Z,16Z,19Z)/0:0) + Tetracosanoyl-CoA => TG(16:1(9Z)/22:6(4Z,7Z,10Z,13Z,16Z,19Z)/24:0) + Coenzyme A; enzyme: Diacylglycerol O-acyltransferase 1 (Dgat1)

## Linked pathways
Glycolysis via Dihydroxyacetone phosphate

## Proteins
Diacylglycerol O-acyltransferase 1 (Dgat1, Q9Z2A7); Glycerol-3-phosphate acyltransferase 1, mitochondrial (Gpam, Q61586); Phosphatidate phosphatase LPIN1 (Lpin1, Q91ZP3); 1-acyl-sn-glycerol-3-phosphate acyltransferase beta (Agpat2, Q8K3K7); Glycerol-3-phosphate dehydrogenase [NAD(+)], cytoplasmic (Gpd1, P13707)

## Metabolites
Coenzyme A; DG(16:1(9Z)/22:6(4Z,7Z,10Z,13Z,16Z,19Z)/0:0); Dihydroxyacetone phosphate; Docosahexaenoyl-CoA; Glycerol 3-phosphate; Hydrogen Ion; LPA(16:1(9Z)/0:0); NAD; NADH; PA(16:1(9Z)/22:6(4Z,7Z,10Z,13Z,16Z,19Z)); Palmitoleyl-CoA; Phosphate; TG(16:1(9Z)/22:6(4Z,7Z,10Z,13Z,16Z,19Z)/24:0); Tetracosanoyl-CoA; Water

## Summary
A triglyceride (TG, triacylglycerol, TAG, or triacylglyceride) is an ester derived from glycerol and three fatty acids. Triglycerides are the main constituents of body fat in humans and other animals, as well as vegetable fat. They are also present in the blood to enable the bidirectional transference of adipose fat and blood glucose from the liver, and are a major component of human skin oils (Wikipedia). De novo biosynthesis of triglycerides is also known as the phosphatidic acid pathway, and it is mainly associated with the liver and adipose tissue. All membrane-localized enzymes are coloured dark green in the image. First, dihydroxyacetone phosphate (or glycerone phosphate) from glycolysis is used by the cytosolic enzyme glycerol-3-phosphate dehydrogenase [NAD(+)] to synthesize sn-glycerol 3-phosphate. Second, the mitochondrial outer membrane enzyme glycerol-3-phosphate acyltransferase esterifies an acyl-group to the sn-1 position of sn-glycerol 3-phosphate to form 1-acyl-sn-glycerol 3-phosphate (lysophosphatidic acid or LPA). The next three steps are localized to the endoplasmic reticulum membrane. The enzyme 1-acyl-sn-glycerol-3-phosphate acyltransferase converts LPA into phosphatidic acid (1,2-diacyl-sn-glycerol 3-phosphate) by esterifying an acyl-group to the sn-2 position of the glycerol backbone. Next, magnesium-dependent phosphatidate phosphatase catalyzes the conversion of phosphatidic acid into diacylglycerol. Last, the enzyme diacylglycerol O-acyltransferase synthesizes triacylglycerol from diacylglycerol and a fatty acyl-CoA.